378_genome (pavan-kumar-s/community_modelling): 4-chlorocatechol degradation
Organism: an organism or community that the file does not name
3 reactions and 1 gene.

reaction | equation | compartment | EC | gene rule | PMID
3-oxoadipate:NAD+ oxidoreductase | H+ + NADH + Maleylacetate → NAD + 3-Oxoadipate | cytosol | 1.3.1.32 | NODE_1_2214912_2216345 | -
3-oxoadipate:NADP+ oxidoreductase | H+ + NADPH + Maleylacetate → NADP + 3-Oxoadipate | cytosol | 1.3.1.32 | NODE_1_2214912_2216345 | -
maleylacetate reductase | H+ + NADH + 5-Methylmaleylacetate → NAD + 2-Methyl-3-oxoadipate | cytosol | 1.3.1.32 | NODE_1_2214912_2216345 | -